One subsystem of Path2Models BMID000000141451, a genome-scale metabolic model of Bradyrhizobium japonicum USDA 6: 74 reactions and 68 genes.
The model assigns no subsystems; reactions are grouped by the KEGG pathway of their KEGG reaction, so a group may be only a fragment of its pathway. Arrows are two-way because the pipeline did not curate directions.

1. ATP:pyruvate 2-O-phosphotransferase, EC 2.7.1.40
   pyruvate + ATP <-> H(+) + ADP + phosphoenolpyruvate  (intracellular)
   Genes: BJ6T_22800 or BJ6T_56970

2. GTP:pyruvate 2-O-phosphotransferase, EC 2.7.1.40
   H(+) + pyruvate + GTP <-> H(+) + GDP(2-) + phosphoenolpyruvate  (intracellular)
   Genes: BJ6T_22800 or BJ6T_56970

3. 2'-Deoxyguanosine 5'-diphosphate:oxidized-thioredoxin 2'-oxidoreductase, EC 1.17.4.1
   thioredoxin + GDP(2-) <-> thioredoxin disulfide + H2O + dGDP  (intracellular)
   Genes: BJ6T_00070 or BJ6T_00080 or BJ6T_55390

4. ATP:dGMP phosphotransferase, EC 2.7.4.12, 2.7.4.8
   dGDP + ADP <-> ATP + dGMP(2-)  (intracellular)
   Genes: BJ6T_57250

5. 2'-Deoxyguanosine 5'-monophosphate phosphohydrolase, EC 3.1.3.2, 3.1.3.31, 3.1.3.5, 3.1.3.6, 3.6.1.11
   H2O + dGMP(2-) <-> 2'-deoxyguanosine + phosphate  (intracellular)
   Genes: BJ6T_49720 or BJ6T_71460

6. dGTP triphosphohydrolase, EC 3.1.5.1
   H2O + dGTP(3-) <-> H(+) + triphosphate(4-) + 2'-deoxyguanosine  (intracellular)
   Genes: BJ6T_49610

7. ATP:deoxyguanosine 5'-phosphotransferase, EC 2.7.1.113, 2.7.1.74
   H(+) + dGMP(2-) + ADP <-> ATP + 2'-deoxyguanosine  (intracellular)
   Genes: BJ6T_49720 or BJ6T_71460

8. 2'-Deoxyguanosine 5'-triphosphate diphosphohydrolase, EC 3.5.4.25, 3.6.1.-, 3.6.1.19, 3.6.1.23, 3.6.1.55, 3.6.1.56
   H2O + dGTP(3-) <-> H(+) + diphosphate(3-) + dGMP(2-)  (intracellular)
   Genes: BJ6T_06400

9. 5-phosphoribosylamine:diphosphate phospho-alpha-D-ribosyltransferase (glutamate-amidating), EC 2.4.2.14
   H2O + L-glutamine zwitterion + 5-phosphoribosyl diphosphate <-> diphosphate(3-) + 5-phosphonato-D-ribosylaminium(1-) + L-glutamate  (intracellular)
   Genes: BJ6T_57620

10. Xanthosine-5'-phosphate:L-glutamine amido-ligase (AMP-forming), EC 6.3.4.1, 6.3.5.2
   H2O + 5'-xanthylate(2-) + ATP + L-glutamine zwitterion <-> 2 H(+) + diphosphate(3-) + GMP(3-) + AMP + L-glutamate  (intracellular)
   Genes: BJ6T_05230 or BJ6T_58400 or BJ6T_60910

11. 5'-Phosphoribosylformylglycinamide:L-glutamine amido-ligase (ADP-forming), EC 6.3.5.3
   H2O + ATP + L-glutamine zwitterion + N(2)-formyl-N(1)-(5-phospho-D-ribosyl)glycinamide(2-) <-> H(+) + 2-(Formamido)-N1-(5-prime-phosphoribosyl)acetamidine + ADP + L-glutamate + phosphate  (intracellular)
   Genes: BJ6T_40000 or BJ6T_40020 or BJ6T_40080

12. 2-(Formamido)-N1-(5-phosphoribosyl)acetamidine cyclo-ligase (ADP-forming), EC 6.3.3.1
   H(+) + ATP + 2-(Formamido)-N1-(5-prime-phosphoribosyl)acetamidine <-> H(+) + 5-amino-1-(5-phosphonato-D-ribosyl)imidazol-3-ium + ADP + phosphate  (intracellular)
   Genes: BJ6T_56880

13. 5-amino-1-(5-phospho-D-ribosyl)imidazole:carbon-dioxide ligase (ADP-forming), EC 6.3.4.18
   2 H(+) + 5-carboxylatoamino-1-(5-O-phosphonato-D-ribosyl)imidazole(3-) + ADP + phosphate <-> ATP + 5-amino-1-(5-phosphonato-D-ribosyl)imidazol-3-ium + bicarbonate  (intracellular)
   Genes: BJ6T_23020

14. Xanthosine-5'-phosphate:ammonia ligase (AMP-forming), EC 6.3.4.1, 6.3.5.2
   2 H(+) + diphosphate(3-) + GMP(3-) + AMP <-> NH4(+) + 5'-xanthylate(2-) + ATP  (intracellular)
   Genes: BJ6T_05230 or BJ6T_58400 or BJ6T_60910

15. allantoate amidinohydrolase (decarboxylating), EC 3.5.3.9
   2 H(+) + H2O + allantoate <-> CO(2) + NH4(+) + (S)-2-ureidoglycine  (intracellular)
   Genes: BJ6T_35610

16. Urea amidohydrolase, EC 3.5.1.5
   2 H(+) + urea + H2O <-> CO(2) + 2 NH4(+)  (intracellular)
   Genes: BJ6T_83890 or BJ6T_83910 or BJ6T_83920 or BJ6T_85170 or BJ6T_85180

17. 2-oxo-4-hydroxy-4-carboxy-5-ureidoimidazoline decarboxylase, EC 4.1.1.-, 4.1.1.n1
   H(+) + 5-hydroxy-2-oxo-4-ureido-2,5-dihydro-1H-imidazole-5-carboxylate <-> CO(2) + Allantoin  (intracellular)
   Genes: BJ6T_35460

18. Adenine aminohydrolase, EC 3.5.4.2
   H(+) + adenine + H2O <-> NH4(+) + hypoxanthine  (intracellular)
   Genes: BJ6T_65930

19. hypoxanthine:NAD+ oxidoreductase, EC 1.1.1.204, 1.17.1.4
   H2O + hypoxanthine + NAD(+) <-> H(+) + NADH(2-) + 9H-xanthine  (intracellular)
   Genes: BJ6T_65760 or BJ6T_65770 or BJ6T_65780 or BJ6T_76300 or BJ6T_76310 or BJ6T_76320

20. IMP:NAD+ oxidoreductase, EC 1.1.1.205
   H(+) + NADH(2-) + 5'-xanthylate(2-) <-> IMP(2-) + H2O + NAD(+)  (intracellular)
   Genes: BJ6T_58600

21. IMP:L-aspartate ligase (GDP-forming), EC 6.3.4.4
   H(+) + IMP(2-) + L-aspartate(1-) + GTP <-> 2 H(+) + GDP(2-) + N(6)-(1,2-dicarboxylatoethyl)-AMP(4-) + phosphate  (intracellular)
   Genes: BJ6T_23570

22. N6-(1,2-dicarboxyethyl)AMP AMP-lyase (fumarate-forming), EC 4.3.2.2
   AMP + fumarate(2-) <-> N(6)-(1,2-dicarboxylatoethyl)-AMP(4-)  (intracellular)
   Genes: BJ6T_40390

23. ATP:GMP phosphotransferase, EC 2.7.4.8
   H(+) + GMP(3-) + ATP <-> GDP(2-) + ADP  (intracellular)
   Genes: BJ6T_57250

24. polyribonucleotide:phosphate guanylyltransferase, EC 2.7.7.8
   A 3'-phosphopolynucleotide + phosphate <-> GDP(2-) + A 3'-phosphopolynucleotide  (intracellular)
   Genes: BJ6T_07830

25. polyribonucleotide:phosphate adenylyltransferase, EC 2.7.7.8
   A 3'-phosphopolynucleotide + phosphate <-> A 3'-phosphopolynucleotide + ADP  (intracellular)
   Genes: BJ6T_07830

26. ATP:polynucleotide adenylyltransferase, EC 2.7.7.19, 2.7.7.48, 2.7.7.6
   ATP + A 3'-phosphopolynucleotide <-> diphosphate(3-) + A 3'-phosphopolynucleotide  (intracellular)
   Genes: BJ6T_43770 or BJ6T_43780 or BJ6T_44110 or BJ6T_46470

27. GTP:RNA guanylyltransferase (DNA-directed), EC 2.7.7.48, 2.7.7.6
   A 3'-phosphopolynucleotide + GTP <-> diphosphate(3-) + A 3'-phosphopolynucleotide  (intracellular)
   Genes: BJ6T_43770 or BJ6T_43780 or BJ6T_44110 or BJ6T_46470

28. Deoxyadenosine 5'-triphosphate:DNA deoxynucleotidyltransferase (DNA-directed), EC 2.7.7.7
   diphosphate(3-) + DNA <-> dATP + DNA  (intracellular)
   Genes: BJ6T_05970 or BJ6T_06080 or BJ6T_08350 or BJ6T_11840 or BJ6T_12040 or BJ6T_48470 or BJ6T_52140 or BJ6T_57060

29. ATP:dADP phosphotransferase, EC 2.7.4.6
   ATP + dADP <-> dATP + ADP  (intracellular)
   Genes: BJ6T_56970 or BJ6T_22800

30. dATP:pyruvate 2-O-phosphotransferase, EC 2.7.1.40
   pyruvate + dATP <-> H(+) + dADP + phosphoenolpyruvate  (intracellular)
   Genes: BJ6T_22800 or BJ6T_56970

31. 2'-Deoxyadenosine 5'-diphosphate:oxidized-thioredoxin 2'-oxidoreductase, EC 1.17.4.1
   thioredoxin + ADP <-> thioredoxin disulfide + H2O + dADP  (intracellular)
   Genes: BJ6T_00070 or BJ6T_00080 or BJ6T_55390

32. ATP:dAMP phosphotransferase, EC 2.7.4.11, 2.7.4.3
   dADP + ADP <-> ATP + dAMP  (intracellular)
   Genes: BJ6T_44080

33. 2'-Deoxyadenosine 5'-monophosphate phosphohydrolase, EC 3.1.3.5
   H2O + dAMP <-> 2'-deoxyadenosine + phosphate  (intracellular)
   Genes: BJ6T_49720 or BJ6T_71460

34. ATP:deoxyadenosine 5'-phosphotransferase, EC 2.7.1.74, 2.7.1.76
   H(+) + dAMP + ADP <-> ATP + 2'-deoxyadenosine  (intracellular)
   Genes: BJ6T_49720 or BJ6T_71460

35. dGTP:pyruvate 2-O-phosphotransferase, EC 2.7.1.40
   pyruvate + dGTP(3-) <-> H(+) + dGDP + phosphoenolpyruvate  (intracellular)
   Genes: BJ6T_22800 or BJ6T_56970

36. ATP:dGDP phosphotransferase, EC 2.7.4.6
   H(+) + ATP + dGDP <-> dGTP(3-) + ADP  (intracellular)
   Genes: BJ6T_56970 or BJ6T_22800

37. Deoxyguanosine 5'-triphosphate:DNA deoxynucleotidyltransferase (DNA-directed), EC 2.7.7.7
   diphosphate(3-) + DNA <-> dGTP(3-) + DNA  (intracellular)
   Genes: BJ6T_05970 or BJ6T_06080 or BJ6T_08350 or BJ6T_11840 or BJ6T_12040 or BJ6T_48470 or BJ6T_52140 or BJ6T_57060

38. AMP:diphosphate phospho-D-ribosyltransferase, EC 2.4.2.7, 2.4.2.8
   adenine + 5-phosphoribosyl diphosphate <-> diphosphate(3-) + AMP  (intracellular)
   Genes: BJ6T_73380

39. ATP:sulfate adenylyltransferase, EC 2.7.7.4
   H(+) + ATP + sulfate <-> diphosphate(3-) + adenosine 5'-phosphosulfate  (intracellular)
   Genes: BJ6T_83690 or BJ6T_83700

40. ATP:adenylylsulfate 3'-phosphotransferase, EC 2.7.1.25
   H(+) + 3'-phosphoadenosine-5'-phosphosulfate + ADP <-> adenosine 5'-phosphosulfate + ATP  (intracellular)
   Genes: BJ6T_83700 or BJ6T_76600

41. Inosine 5'-triphosphate pyrophosphohydrolase, EC 3.6.1.-, 3.6.1.19, 3.6.1.8
   H2O + ITP(3-) <-> H(+) + diphosphate(3-) + IMP(2-)  (intracellular)
   Genes: BJ6T_52480 or BJ6T_06400

42. Inosine 5'-monophosphate phosphohydrolase, EC 3.1.3.1, 3.1.3.31, 3.1.3.5
   inosine + phosphate <-> IMP(2-) + H2O  (intracellular)
   Genes: BJ6T_49720 or BJ6T_71460

43. IMP 1,2-hydrolase (decyclizing), EC 2.1.2.3, 3.5.4.10
   IMP(2-) + H2O <-> 5-formamido-1-(5-phospho-D-ribosyl)imidazole-4-carboxamide(2-)  (intracellular)
   Genes: BJ6T_05500

44. 10-Formyltetrahydrofolate:5'-phosphoribosyl-5-amino-4-imidazolecarboxamide formyltransferase, EC 2.1.2.3
   10-formyltetrahydrofolate(2-) + 5-amino-1-(5-phospho-D-ribosyl)imidazole-4-carboxamide(2-) <-> 5-formamido-1-(5-phospho-D-ribosyl)imidazole-4-carboxamide(2-) + (6S)-5,6,7,8-tetrahydrofolate  (intracellular)
   Genes: BJ6T_05500 or BJ6T_56870

45. 5-formaminoimidazole-4-carboxamide-1-beta-D-ribofuranosyl 5'-monophosphate synthetase, EC 6.3.4.-
   ATP + 5-amino-1-(5-phospho-D-ribosyl)imidazole-4-carboxamide(2-) + formate <-> 5-formamido-1-(5-phospho-D-ribosyl)imidazole-4-carboxamide(2-) + ADP + phosphate  (intracellular)
   Genes: BJ6T_05500

46. 10-Formyltetrahydrofolate:5'-phosphoribosylglycinamide formyltransferase, EC 2.1.2.2
   H(+) + N(2)-formyl-N(1)-(5-phospho-D-ribosyl)glycinamide(2-) + (6S)-5,6,7,8-tetrahydrofolate <-> 10-formyltetrahydrofolate(2-) + N(1)-(5-phospho-D-ribosyl)glycinamide(1-)  (intracellular)
   Genes: BJ6T_56870 or BJ6T_05500

47. 5-Phospho-D-ribosylamine:glycine ligase (ADP-forming), EC 6.3.4.13
   H(+) + N(1)-(5-phospho-D-ribosyl)glycinamide(1-) + ADP + phosphate <-> glycine + ATP + 5-phosphonato-D-ribosylaminium(1-)  (intracellular)
   Genes: BJ6T_17910

48. GTP diphosphohydrolase (diphosphate-forming), EC 3.5.4.25, 3.6.1.19, 3.6.1.55, 3.6.1.8, 3.6.1.9
   H2O + GTP <-> H(+) + diphosphate(3-) + GMP(3-)  (intracellular)
   Genes: BJ6T_52480 or BJ6T_06400

49. Guanosine 5'-monophosphate phosphohydrolase, EC 3.1.3.1, 3.1.3.2, 3.1.3.25, 3.1.3.31, 3.1.3.5, 3.1.3.6, 3.6.1.11
   guanosine + phosphate <-> GMP(3-) + H2O  (intracellular)
   Genes: BJ6T_49720 or BJ6T_71460

50. GMP:diphosphate 5-phospho-alpha-D-ribosyltransferase, EC 2.4.2.22, 2.4.2.7, 2.4.2.8
   guanine + 5-phosphoribosyl diphosphate <-> diphosphate(3-) + GMP(3-)  (intracellular)
   Genes: BJ6T_41300 or BJ6T_73380

51. XTP pyrophosphohydrolase, EC 3.6.1.-, 3.6.1.19
   H(+) + diphosphate(3-) + 5'-xanthylate(2-) <-> XTP(3-) + H2O  (intracellular)
   Genes: BJ6T_06400

52. XMP:pyrophosphate phosphoribosyltransferase, EC 2.4.2.22, 2.4.2.8
   9H-xanthine + 5-phosphoribosyl diphosphate <-> diphosphate(3-) + 5'-xanthylate(2-)  (intracellular)
   Genes: BJ6T_41300

53. ATP diphosphohydrolase (diphosphate-forming), EC 3.6.1.8, 6.5.1.1, 6.5.1.3
   H2O + ATP <-> H(+) + diphosphate(3-) + AMP  (intracellular)
   Genes: BJ6T_52480

54. 2'-Deoxyinosine-5'-triphosphate pyrophosphohydrolase, EC 3.6.1.-, 3.6.1.19
   dITP + H2O <-> H(+) + diphosphate(3-) + dIMP  (intracellular)
   Genes: BJ6T_06400

55. 1-(5'-Phosphoribosyl)-5-amino-4-imidazolecarboxamide:pyrophosphate phosphoribosyltransferase, EC 2.4.2.7
   5-phosphoribosyl diphosphate + 5-amino-4-imidazolecarboxyamide <-> diphosphate(3-) + 5-amino-1-(5-phospho-D-ribosyl)imidazole-4-carboxamide(2-)  (intracellular)
   Genes: BJ6T_73380

56. 1-(5'-Phosphoribosyl)-5-amino-4-(N-succinocarboxamide)-imidazole AMP-lyase, EC 4.3.2.2
   (2S)-2-[5-amino-1-(5-O-phosphonato-beta-D-ribosyl)imidazole-4-carboxamido]succinate <-> 5-amino-1-(5-phospho-D-ribosyl)imidazole-4-carboxamide(2-) + fumarate(2-)  (intracellular)
   Genes: BJ6T_40390

57. Xanthosine 5'-phosphate phosphohydrolase, EC 3.1.3.5
   H2O + 5'-xanthylate(2-) <-> xanthosine + phosphate  (intracellular)
   Genes: BJ6T_49720 or BJ6T_71460

58. ATP:GDP phosphotransferase, EC 2.7.4.6, 2.7.4.8
   H(+) + GTP + ADP <-> ATP + GDP(2-)  (intracellular)
   Genes: BJ6T_56970 or BJ6T_22800

59. xanthine:NAD+ oxidoreductase, EC 1.1.1.204, 1.17.1.4
   H(+) + NADH(2-) + 7,9-dihydro-1H-purine-2,6,8(3H)-trione <-> 9H-xanthine + H2O + NAD(+)  (intracellular)
   Genes: BJ6T_65760 or BJ6T_65770 or BJ6T_65780 or BJ6T_76300 or BJ6T_76310 or BJ6T_76320

60. Hypoxanthine:oxygen oxidoreductase, EC 1.17.1.4, 1.17.3.2, 1.2.3.11
   H2O + hypoxanthine + dioxygen <-> 9H-xanthine + hydrogen peroxide  (intracellular)
   Genes: BJ6T_65760 or BJ6T_65770 or BJ6T_65780 or BJ6T_76300 or BJ6T_76310 or BJ6T_76320

61. Xanthine:oxygen oxidoreductase, EC 1.17.3.2
   hydrogen peroxide + 7,9-dihydro-1H-purine-2,6,8(3H)-trione <-> 9H-xanthine + H2O + dioxygen  (intracellular)
   Genes: BJ6T_65760 or BJ6T_65770 or BJ6T_65780 or BJ6T_76300 or BJ6T_76310 or BJ6T_76320

62. ATP:D-ribose-5-phosphate diphosphotransferase, EC 2.7.6.1
   H(+) + AMP + 5-phosphoribosyl diphosphate <-> ATP + D-ribose 5-phosphate  (intracellular)
   Genes: BJ6T_18500

63. D-Ribose 1,5-phosphomutase, EC 5.4.2.2, 5.4.2.7
   alpha-D-ribose 1-phosphate(2-) <-> D-ribose 5-phosphate  (intracellular)
   Genes: BJ6T_11890 or BJ6T_74470

64. AMP phosphoribohydrolase, EC 3.2.2.4
   adenine + D-ribose 5-phosphate <-> AMP + H2O  (intracellular)
   Genes: BJ6T_86020

65. 1-(5-Phosphoribosyl)-5-amino-4-carboxyimidazole:L-aspartate ligase (ADP-forming), EC 6.3.2.6
   H(+) + (2S)-2-[5-amino-1-(5-O-phosphonato-beta-D-ribosyl)imidazole-4-carboxamido]succinate + ADP + phosphate <-> ATP + L-aspartate(1-) + 5-amino-1-(5-phosphonato-D-ribosyl)imidazole-4-carboxylate  (intracellular)
   Genes: BJ6T_08170 or BJ6T_39990

66. 5-carboxyamino-1-(5-phospho-D-ribosyl)imidazole carboxymutase, EC 5.4.99.18
   5-amino-1-(5-phosphonato-D-ribosyl)imidazole-4-carboxylate <-> 5-carboxylatoamino-1-(5-O-phosphonato-D-ribosyl)imidazole(3-)  (intracellular)
   Genes: BJ6T_23030

67. ATP:ADP phosphatransferase, EC 2.4.2.12, 2.7.4.6, 3.6.4.10
   ATP + ADP <-> ATP + ADP  (intracellular)
   Genes: BJ6T_56970 or BJ6T_22800

68. ATP:AMP phosphotransferase, EC 2.7.4.3
   AMP + ATP <-> 2 ADP  (intracellular)
   Genes: BJ6T_44080

69. ATP:IDP phosphotransferase, EC 2.7.4.6
   H(+) + ATP + IDP <-> ITP(3-) + ADP  (intracellular)
   Genes: BJ6T_56970

70. guanosine 3'-diphosphate 5'-triphosphate 5'-phosphohydrolase, EC 3.6.1.11, 3.6.1.40
   2 H(+) + guanosine 3',5'-bis(diphosphate) + phosphate <-> H(+) + guanosine 3'-diphosphate 5'-triphosphate + H2O  (intracellular)
   Genes: BJ6T_56920 or BJ6T_58660

71. ATP phosphohydrolase, EC 3.6.3.6
   H2O + ATP <-> H(+) + ADP + phosphate  (intracellular)
   Genes: BJ6T_52480

72. ATP:dIDP phosphotransferase, EC 2.7.4.6
   dIDP + ATP <-> dITP + ADP  (intracellular)
   Genes: BJ6T_56970

73. ATP:adenosine 5'-phosphotransferase, EC 2.7.1.20, 2.7.1.74
   H(+) + AMP + ADP <-> adenosine + ATP  (intracellular)
   Genes: BJ6T_49720 or BJ6T_71460

74. Adenosine 5'-monophosphate phosphohydrolase, EC 3.1.3.1, 3.1.3.2, 3.1.3.31, 3.1.3.5, 3.1.3.6, 3.6.1.11, 3.6.1.5, 3.6.1.9
   adenosine + phosphate <-> AMP + H2O  (intracellular)
   Genes: BJ6T_49720 or BJ6T_71460

Subsystem: Purine metabolism